One subsystem of iYL1228 strain model KP12779, a genome-scale metabolic model of Klebsiella pneumoniae strain KP12779: 289 reactions.

Boundary reactions, extracellular space, leaves the system: (S)-Propane-1,2-diol; 1,3-Propanediol; 1,4-alpha-D-glucan; 1,5-Diaminopentane; 2',3'-Cyclic AMP; 2',3'-Cyclic CMP; 2',3'-Cyclic GMP; 2',3'-Cyclic UMP; 2,3-diaminopropionate; Meso-2,6-Diaminoheptanedioate; 2-Dehydro-3-deoxy-D-gluconate; 3,4-Dihydroxyphenylacetaldehyde; 3 AMP C10H12N5O7P; 3 CMP C9H12N3O8P; Guanosine 3 phosphate C10H12N5O8P; 3-hydroxycinnamic acid; 3-(3-hydroxy-phenyl)propionate; 3 UMP C9H11N2O9P; 4-Aminobutanoate; 4-Hydroxyphenylacetaldehyde; 4-Hydroxyphenylacetate; 5-Dehydro-D-gluconate; L-alanine-D-glutamate-meso-2,6-diaminoheptanedioate; L-alanine-D-glutamate-meso-2,6-diaminoheptanedioate-D-alanine; D-Arabitol; Acetate; Acetaldehyde; N-Acetyl-D-galactosamine; N-Acetyl-D-galactosamine 1-phosphate; N-Acetyl-D-glucosamine; N-Acetyl-D-glucosamine 1-phosphate; N-Acetyl-D-mannosamine; N-Acetylmuramate; 4-Amino-4-deoxy-L-arabinose modified core oligosaccharide lipid A; O-Acetyl-L-serine; Adenine; Adenosine; Adenosylcobalamin; Silver; Agmatine; 2-Oxoglutarate; Beta-Alanine; D-Alanine; L-Alanine; D-Alanyl-D-alanine; D-Allose; AMP C10H12N5O7P; N-Acetyl-D-glucosamine(anhydrous)N-Acetylmuramic acid; L-Arabinose; L-Arginine; L-Ascorbate; L-Asparagine; Arsenite; L-Aspartate; R R 2 3 Butanediol C4H10O2; Butyrate (n-C4:0); Butanesulfonate; Benzoate; Cobinamide; Cob(I)alamin; Cadmium; Cellobiose; Cys Gly C5H10N2O3S; Choline C5H14NO; Citrate; CMP C9H12N3O8P; Core oligosaccharide lipid A; L-Carnitine; Cytosine; Cu+; Hydrogen cyanide; Cyanate; D-Cysteine; L-Cysteine; Cytidine; Deoxyadenosine; DAMP C10H12N5O6P; Decanoate (n-C10:0); DCMP C9H12N3O7P; Deoxycytidine; Dodecanoate (n-C12:0); DGMP C10H12N5O7P; Deoxyguanosine; Dihydroxyacetone; Diacetyl C4H6O2; DIMP C10H12N4O7P; Deoxyinosine; Dimethyl sulfide; Dimethyl sulfoxide; Dopamine; DTMP C10H13N2O8P; DUMP C9H11N2O8P; Deoxyuridine; Ethanolamine; Ethanesulfonate; Ethanol; D-Fructose 6-phosphate; Formaldehyde; Ferric 2,3-dihydroxybenzoylserine; Fe(III)hydroxamate; Ferrichrome; Fe-enterobactin; Generic ferrioxamine-Fe-III; Formate; D-Fructose; Fructoselysine; D-Fructuronate; L-Fucose; Fumarate; D-Glucose 1-phosphate; Sn-Glycero-3-phosphocholine; Sn-Glycero-3-phosphoethanolamine; Glycerophosphoglycerol; Sn-Glycero-3-phospho-1-inositol; Glycerophosphoserine; D-Glucose 6-phosphate; D-Galactose; Beta D-Galactose; Alpha-D-Galactose 1-phosphate; D-Galactarate; D-Galactonate; L-Galactonate; Galactitol; D-Galacturonate; D-Glucosamine; D-Glucosamine 6-phosphate; GDP C10H12N5O11P2; D-Gluconate; D-Glucarate; D-Glucuronate; D-Glucuronate 1-phosphate; L-Glutamine; L-Glutamate; Glycine; D-Glyceraldehyde; Glycine betaine; Glycerol; (R)-Glycerate; Glycerol 2-phosphate; Glycerol 3-phosphate; Glycolate C2H3O3; GMP C10H12N5O8P; Guanosine; Oxidized glutathione; Reduced glutathione; GTP C10H12N5O14P3; Guanine; Hydrogen; H2O; Hydrogen peroxide.
Boundary reactions, extracellular space, leaves the system: Hydrogen sulfide; Hepta-acylated core oligosaccharide lipid A (E. coli); Hepta-acylated KDO(2)-lipid (A); Hexadecanoate (n-C16:0); Hexadecenoate (n-C16:1); Mercury charged 2 Hg; L-Histidine; L-Homoserine; Hexanoate (n-C6:0); Hypoxanthine; L-Idonate; L-Isoleucine; IMP C10H11N4O8P; Indole; Myo-Inositol; Inosine; Isethionic acid; Potassium; KDO(2)-lipid IV(A); D-Lactate; L-Lactate; Lactose C12H22O11; L-Leucine; KDO(2)-lipid (A); Cold adapted KDO(2)-lipid (A); L-Lysine; L-Lyxose; D-Malate; L-Malate; Maltose C12H22O11; Maltohexaose; Maltopentaose; Maltotriose C18H32O16; Maltotetraose; D-Mannose; D-Mannose 6-phosphate; 2(alpha-D-Mannosyl)-D-glycerate; Melibiose C12H22O11; D-Methionine; L-Methionine; L-methionine-R-sulfoxide; L-Methionine Sulfoxide; S-Methyl-L-methionine; D-Mannitol; Methanesulfonate; Nitrous oxide; Nicotinate; Nickel; NMN C11H14N2O8P; Nitric oxide; Nitrite; Nitrate; Superoxide anion; Octadecanoate (n-C18:0); Octadecenoate (n-C18:1); Octanoate (n-C8:0); Ornithine; Orotate C5H3N2O4; Phenylacetaldehyde; Phenethylamine; L-Phenylalanine; Protoheme C34H30FeN4O4; (R)-Pantothenate; Propionate (n-C3:0); Propanal; Phenylpropanoate; Phosphonate; L-Proline; L-Prolinylglycine; Psicoselysine; O-Phospho-L-serine; Putrescine; Pyruvate; Alpha-D-Ribose 5-phosphate; Ribitol; D-Ribose; L-Rhamnose; D-Sorbitol; D-Serine; L-Serine; Shikimate; Sulfur dioxide; Sulfite; Spermidine; Succinate; Sucrose C12H22O11; Sulfoacetate; L-tartrate; Taurine C2H7NO3S; Thiocyanate; Thiamin; L-Threonine; L-Threonine O-3-phosphate; Thymine C5H6N2O2; Thymidine C10H14N2O5; Trimethylamine; Trimethylamine N-oxide; Trehalose; L-Tryptophan; Thiosulfate; Tetradecanoate (n-C14:0); Tetradecenoate (n-C14:1); Tyramine; L-Tyrosine; Phosphotyrosine; UDP-N-acetyl-D-glucosamine; UDP-N-acetyl-D-galactosamine; UDPglucose; UDPgalactose; UDP-D-glucuronate; UMP C9H11N2O9P; Uracil; Urea CH4N2O; Uridine; L-Valine; Xanthine; Xanthosine 5'-phosphate; Xanthosine; D-Xylose; L-Xylulose.
Boundary reactions, extracellular space, both ways: Calcium; Chloride; CO2; Co2+; Copper; Fe2+; Iron (Fe3+); D-Glucose; H+; Magnesium; Manganese; Molybdate; Sodium; Ammonium; O2; Phosphate; Sulfate; Tungstate; Zinc.

Subsystem: Extracellular exchange